Pathway: Biosynthesis of cofactors - Methylobacterium phyllosphaerae (part 2 of 2)
KEGG pathway mphy01240
Organism: Methylobacterium phyllosphaerae (Prokaryotes > Bacteria > Alphaproteobacteria > Methylobacterium)
Derived from the reference map by orthology, which does not show that the pathway is active here.

[Riboflavin biosynthesis, plants and bacteria, GTP => riboflavin/FMN/FAD (module M00125, partly present)]
8) Riboflavin => FMN. ATP + Riboflavin <=> ADP + FMN (R00549, EC 2.7.1.26). Catalysed by riboflavin kinase / FMN adenylyltransferase: MCBMB27_00482.
9) FMN => FAD. ATP + FMN <=> Diphosphate + FAD (R00161, EC 2.7.7.2). Catalysed by riboflavin kinase / FMN adenylyltransferase: MCBMB27_00482.

[Pimeloyl-ACP biosynthesis, BioC-BioH pathway, malonyl-ACP => pimeloyl-ACP (module M00572, partly present)]
1) Malonyl-[acyl-carrier protein] => Malonyl-[acp] methyl ester. Reaction R09543. No gene is listed for this step.
2) Malonyl-[acp] methyl ester => 3-Ketoglutaryl-[acp] methyl ester. Malonyl-[acp] methyl ester + Malonyl-[acyl-carrier protein] <=> 3-Ketoglutaryl-[acp] methyl ester + CO2 + Acyl-carrier protein (R10115, EC 2.3.1.179, 2.3.1.41). Catalysed by 3-oxoacyl-[acyl-carrier-protein] synthase I: MCBMB27_02126; 3-oxoacyl-[acyl-carrier-protein] synthase II: MCBMB27_01522, MCBMB27_02484, MCBMB27_04465.
3) 3-Ketoglutaryl-[acp] methyl ester => 3-Hydroxyglutaryl-[acp] methyl ester. 3-Ketoglutaryl-[acp] methyl ester + NADPH + H+ <=> 3-Hydroxyglutaryl-[acp] methyl ester + NADP+ (R10116, EC 1.1.1.100). Catalysed by 3-oxoacyl-[acyl-carrier protein] reductase: MCBMB27_01349, MCBMB27_01520, MCBMB27_02293, MCBMB27_02483, MCBMB27_03827, MCBMB27_05536.
4) 3-Hydroxyglutaryl-[acp] methyl ester => Enoylglutaryl-[acp] methyl ester. 3-Hydroxyglutaryl-[acp] methyl ester <=> Enoylglutaryl-[acp] methyl ester + H2O (R10117, EC 4.2.1.59). Catalysed by 3-hydroxyacyl-[acyl-carrier-protein] dehydratase: MCBMB27_02925, MCBMB27_04464.
5) Enoylglutaryl-[acp] methyl ester => Glutaryl-[acp] methyl ester. Enoylglutaryl-[acp] methyl ester + NADPH + H+ <=> Glutaryl-[acp] methyl ester + NADP+ (R10118, EC 1.3.1.10). Catalysed by enoyl-[acyl-carrier protein] reductase I: MCBMB27_02124, MCBMB27_04824.
6) Glutaryl-[acp] methyl ester => 3-Ketopimeloyl-[acp] methyl ester. Glutaryl-[acp] methyl ester + Malonyl-[acyl-carrier protein] <=> 3-Ketopimeloyl-[acp] methyl ester + CO2 + Acyl-carrier protein (R10119, EC 2.3.1.179, 2.3.1.41). Catalysed by 3-oxoacyl-[acyl-carrier-protein] synthase I: MCBMB27_02126; 3-oxoacyl-[acyl-carrier-protein] synthase II: MCBMB27_01522, MCBMB27_02484, MCBMB27_04465.
7) 3-Ketopimeloyl-[acp] methyl ester => 3-Hydroxypimeloyl-[acp] methyl ester. 3-Ketopimeloyl-[acp] methyl ester + NADPH + H+ <=> 3-Hydroxypimeloyl-[acp] methyl ester + NADP+ (R10120, EC 1.1.1.100). Catalysed by 3-oxoacyl-[acyl-carrier protein] reductase: MCBMB27_01349, MCBMB27_01520, MCBMB27_02293, MCBMB27_02483, MCBMB27_03827, MCBMB27_05536.
8) 3-Hydroxypimeloyl-[acp] methyl ester => Enoylpimeloyl-[acp] methyl ester. 3-Hydroxypimeloyl-[acp] methyl ester <=> Enoylpimeloyl-[acp] methyl ester + H2O (R10121, EC 4.2.1.59). Catalysed by 3-hydroxyacyl-[acyl-carrier-protein] dehydratase: MCBMB27_02925, MCBMB27_04464.
9) Enoylpimeloyl-[acp] methyl ester => Pimeloyl-[acyl-carrier protein] methyl ester. Enoylpimeloyl-[acp] methyl ester + NADPH + H+ <=> Pimeloyl-[acyl-carrier protein] methyl ester + NADP+ (R10122, EC 1.3.1.10). Catalysed by enoyl-[acyl-carrier protein] reductase I: MCBMB27_02124, MCBMB27_04824.
10) Pimeloyl-[acyl-carrier protein] methyl ester => Pimeloyl-[acyl-carrier protein]. Reaction R09725. No gene is listed for this step.

[De novo pyrimidine biosynthesis, glutamine (+ PRPP) => UMP (module M00051, partly present)]
1) L-Glutamine => Carbamoyl phosphate. 2 ATP + L-Glutamine + HCO3- + H2O <=> 2 ADP + Orthophosphate + L-Glutamate + Carbamoyl phosphate (R00575, EC 6.3.5.5). Catalysed by carbamoyl-phosphate synthase large subunit: MCBMB27_00148; carbamoyl-phosphate synthase small subunit: MCBMB27_00151.
2) Carbamoyl phosphate => N-Carbamoyl-L-aspartate. Carbamoyl phosphate + L-Aspartate <=> Orthophosphate + N-Carbamoyl-L-aspartate (R01397, EC 2.1.3.2). Catalysed by aspartate carbamoyltransferase catalytic subunit: MCBMB27_00603.
3) N-Carbamoyl-L-aspartate => (S)-Dihydroorotate. (S)-Dihydroorotate + H2O <=> N-Carbamoyl-L-aspartate (R01993, EC 3.5.2.3). Catalysed by dihydroorotase: MCBMB27_02724, MCBMB27_03894, MCBMB27_04615, MCBMB27_05449, MCBMB27_05652.
4) (S)-Dihydroorotate => Orotate. (S)-Dihydroorotate + Quinone <=> Orotate + Hydroquinone (R01868, EC 1.3.5.2). Catalysed by dihydroorotate dehydrogenase: MCBMB27_00125.
5) Orotate + 5-Phospho-alpha-D-ribose 1-diphosphate => Orotidine 5'-phosphate. Orotidine 5'-phosphate + Diphosphate <=> Orotate + 5-Phospho-alpha-D-ribose 1-diphosphate (R01870, EC 2.4.2.10). Catalysed by orotate phosphoribosyltransferase: MCBMB27_04614.
6) Orotidine 5'-phosphate => UMP. Orotidine 5'-phosphate <=> UMP + CO2 (R00965, EC 4.1.1.23). Catalysed by orotidine-5'-phosphate decarboxylase: MCBMB27_01383.

[Ubiquinone biosynthesis, prokaryotes, chorismate (+ polyprenyl-PP) => ubiquinol (module M00117, partly present)]
1) Chorismate <=> 4-Hydroxybenzoate. Reaction R01302. No gene is listed for this step.
2) 4-Hydroxybenzoate + all-trans-Polyprenyl diphosphate => 4-Hydroxy-3-polyprenylbenzoate. all-trans-Polyprenyl diphosphate + 4-Hydroxybenzoate <=> 4-Hydroxy-3-polyprenylbenzoate + Diphosphate (R05000, EC 2.5.1.39). Catalysed by 4-hydroxybenzoate polyprenyltransferase: MCBMB27_04682.
3) 4-Hydroxy-3-polyprenylbenzoate => 2-Polyprenylphenol. 2-Polyprenylphenol + CO2 <=> 4-Hydroxy-3-polyprenylbenzoate (R04985, EC 4.1.1.98). Catalysed by flavin prenyltransferase: MCBMB27_05479.
4) 2-Polyprenylphenol => 2-Polyprenyl-6-hydroxyphenol. Reaction R08768. No gene is listed for this step.
5) 2-Polyprenyl-6-hydroxyphenol => 2-Polyprenyl-6-methoxyphenol. 2-Polyprenyl-6-hydroxyphenol + S-Adenosyl-L-methionine <=> 2-Polyprenyl-6-methoxyphenol + S-Adenosyl-L-homocysteine (R08769, EC 2.1.1.222). Catalysed by 2-polyprenyl-6-hydroxyphenyl methylase / 3-demethylubiquinone-9 3-methyltransferase: MCBMB27_05118.
6) 2-Polyprenyl-6-methoxyphenol => 2-Methoxy-6-all-trans-polyprenyl-1,4-benzoquinol. 2-Polyprenyl-6-methoxyphenol + Oxygen <=> 2-Methoxy-6-all-trans-polyprenyl-1,4-benzoquinol + H2O (R12658, EC 1.14.13.-). Catalysed by 2-octaprenyl-6-methoxyphenol hydroxylase: MCBMB27_01307, MCBMB27_03112.
7) 2-Methoxy-6-all-trans-polyprenyl-1,4-benzoquinol => 5-Methoxy-2-methyl-3-(all-trans-polyprenyl)benzene-1,4-diol. S-Adenosyl-L-methionine + 2-Methoxy-6-all-trans-polyprenyl-1,4-benzoquinol <=> S-Adenosyl-L-homocysteine + 5-Methoxy-2-methyl-3-(all-trans-polyprenyl)benzene-1,4-diol (R09737, EC 2.1.1.201). Catalysed by demethylmenaquinone methyltransferase / 2-methoxy-6-polyprenyl-1,4-benzoquinol methylase: MCBMB27_02112.
8) 5-Methoxy-2-methyl-3-(all-trans-polyprenyl)benzene-1,4-diol => 3-Demethylubiquinol. Reaction R12067. No gene is listed for this step.
9) 3-Demethylubiquinol => Ubiquinol. S-Adenosyl-L-methionine + 3-Demethylubiquinol <=> S-Adenosyl-L-homocysteine + Ubiquinol (R12657, EC 2.1.1.64). Catalysed by 2-polyprenyl-6-hydroxyphenyl methylase / 3-demethylubiquinone-9 3-methyltransferase: MCBMB27_05118.

[Thiamine biosynthesis, prokaryotes, AIR (+ DXP/glycine) => TMP/TPP (module M00895, partly present)]
1) Sulfur-carrier protein => Adenylyl-[sulfur-carrier protein]. Reaction R07459. No gene is listed for this step.
2) Adenylyl-[sulfur-carrier protein] => Thiocarboxy-[sulfur-carrier protein]. Reaction R07461. No gene is listed for this step.
3) New starting compound: Glycine => Iminoglycine. Glycine + Oxygen <=> Iminoglycine + Hydrogen peroxide (R07463, EC 1.4.3.19). Catalysed by glycine oxidase: MCBMB27_00158.
4) 1-Deoxy-D-xylulose 5-phosphate + Iminoglycine + Thiocarboxy-[sulfur-carrier protein] => 2-[(2R,5Z)-2-Carboxy-4-methylthiazol-5(2H)-ylidene]ethyl phosphate. 1-Deoxy-D-xylulose 5-phosphate + Iminoglycine + Thiocarboxy-[sulfur-carrier protein] <=> 2-[(2R,5Z)-2-Carboxy-4-methylthiazol-5(2H)-ylidene]ethyl phosphate + Sulfur-carrier protein + 2 H2O (R10247, EC 2.8.1.10). Catalysed by thiazole synthase: MCBMB27_00160.
5) 2-[(2R,5Z)-2-Carboxy-4-methylthiazol-5(2H)-ylidene]ethyl phosphate => 2-(2-Carboxy-4-methylthiazol-5-yl)ethyl phosphate. Reaction R09977. No gene is listed for this step.
6) New starting compound: Aminoimidazole ribotide => 4-Amino-2-methyl-5-(phosphooxymethyl)pyrimidine. Aminoimidazole ribotide + S-Adenosyl-L-methionine <=> 4-Amino-2-methyl-5-(phosphooxymethyl)pyrimidine + 5'-Deoxyadenosine + L-Methionine + Formate + CO (R03472, EC 4.1.99.17). Catalysed by phosphomethylpyrimidine synthase: MCBMB27_02595.
7) 4-Amino-2-methyl-5-(phosphooxymethyl)pyrimidine => 4-Amino-5-hydroxymethyl-2-methylpyrimidine diphosphate. ATP + 4-Amino-2-methyl-5-(phosphooxymethyl)pyrimidine <=> ADP + 4-Amino-5-hydroxymethyl-2-methylpyrimidine diphosphate (R04509, EC 2.7.4.7). Catalysed by hydroxymethylpyrimidine/phosphomethylpyrimidine kinase: MCBMB27_01581.
8) 4-Amino-5-hydroxymethyl-2-methylpyrimidine diphosphate + 2-(2-Carboxy-4-methylthiazol-5-yl)ethyl phosphate => Thiamin monophosphate. 4-Amino-5-hydroxymethyl-2-methylpyrimidine diphosphate + 2-(2-Carboxy-4-methylthiazol-5-yl)ethyl phosphate <=> Thiamin monophosphate + Diphosphate + CO2 (R10712, EC 2.5.1.3). Catalysed by thiamine-phosphate pyrophosphorylase: MCBMB27_00161, MCBMB27_01582, MCBMB27_05139.
9) Thiamin monophosphate => Thiamin diphosphate. ATP + Thiamin monophosphate <=> ADP + Thiamin diphosphate (R00617, EC 2.7.4.16). Catalysed by thiamine-monophosphate kinase: MCBMB27_03462.

[Pyridoxal phosphate biosynthesis, erythrose-4P => pyridoxal-P (module M00124, partly present)]
1) D-Erythrose 4-phosphate <=> 4-Phospho-D-erythronate. Reaction R01825. No gene is listed for this step.
2) 4-Phospho-D-erythronate <=> 2-Oxo-3-hydroxy-4-phosphobutanoate. Reaction R04210. No gene is listed for this step.
3) 2-Oxo-3-hydroxy-4-phosphobutanoate <=> O-Phospho-4-hydroxy-L-threonine. O-Phospho-4-hydroxy-L-threonine + 2-Oxoglutarate <=> 2-Oxo-3-hydroxy-4-phosphobutanoate + L-Glutamate (R05085, EC 2.6.1.52). Catalysed by phosphoserine aminotransferase: MCBMB27_03108.
4) O-Phospho-4-hydroxy-L-threonine => 2-Amino-3-oxo-4-phosphonooxybutyrate. O-Phospho-4-hydroxy-L-threonine + NAD+ <=> 2-Amino-3-oxo-4-phosphonooxybutyrate + NADH + H+ (R05681, EC 1.1.1.262). Catalysed by 4-hydroxythreonine-4-phosphate dehydrogenase: MCBMB27_00131.
5) 2-Amino-3-oxo-4-phosphonooxybutyrate => 3-Amino-2-oxopropyl phosphate. 2-Amino-3-oxo-4-phosphonooxybutyrate <=> 3-Amino-2-oxopropyl phosphate + CO2 (R07406, EC 1.1.1.262). Catalysed by 4-hydroxythreonine-4-phosphate dehydrogenase: MCBMB27_00131.
6) 3-Amino-2-oxopropyl phosphate => Pyridoxine phosphate. 3-Amino-2-oxopropyl phosphate + 1-Deoxy-D-xylulose 5-phosphate <=> Pyridoxine phosphate + Orthophosphate + 2 H2O (R05838, EC 2.6.99.2). Catalysed by pyridoxine 5-phosphate synthase: MCBMB27_02945.
7) Pyridoxine phosphate => Pyridoxal phosphate. Pyridoxine phosphate + Oxygen <=> Hydrogen peroxide + Pyridoxal phosphate (R00278, EC 1.4.3.5). Catalysed by pyridoxamine 5'-phosphate oxidase: MCBMB27_01768, MCBMB27_03427.

[NAD biosynthesis, aspartate => quinolinate => NAD (module M00115, partly present)]
1) L-Aspartate => Iminoaspartate. L-Aspartate + Oxygen <=> Iminoaspartate + Hydrogen peroxide (R00481, EC 1.4.3.16). Catalysed by L-aspartate oxidase: MCBMB27_04765.
2) Iminoaspartate => Quinolinate. Reaction R04292. No gene is listed for this step.
3) Quinolinate => Nicotinate D-ribonucleotide. Nicotinate D-ribonucleotide + Diphosphate + CO2 <=> Quinolinate + 5-Phospho-alpha-D-ribose 1-diphosphate (R03348, EC 2.4.2.19). Catalysed by nicotinate-nucleotide pyrophosphorylase (carboxylating): MCBMB27_04766.
4) Nicotinate D-ribonucleotide => Deamino-NAD+. ATP + Nicotinate D-ribonucleotide <=> Diphosphate + Deamino-NAD+ (R03005, EC 2.7.7.18). Catalysed by nicotinate-nucleotide adenylyltransferase: MCBMB27_05085.
5) Deamino-NAD+ => NAD+. ATP + Deamino-NAD+ + L-Glutamine + H2O <=> AMP + Diphosphate + NAD+ + L-Glutamate (R00257, EC 6.3.5.1). Catalysed by NAD+ synthase (glutamine-hydrolysing): MCBMB27_03233.

[Pantothenate biosynthesis, valine/L-aspartate => pantothenate (module M00119, partly present)]
1) L-Valine <=> 3-Methyl-2-oxobutanoic acid. L-Valine + 2-Oxoglutarate <=> 3-Methyl-2-oxobutanoic acid + L-Glutamate (R01214, EC 2.6.1.42). Catalysed by branched-chain amino acid aminotransferase: MCBMB27_04885.
2) 3-Methyl-2-oxobutanoic acid => 2-Dehydropantoate. 5,10-Methylenetetrahydrofolate + 3-Methyl-2-oxobutanoic acid + H2O <=> Tetrahydrofolate + 2-Dehydropantoate (R01226, EC 2.1.2.11). Catalysed by 3-methyl-2-oxobutanoate hydroxymethyltransferase: MCBMB27_01585.
3) 2-Dehydropantoate => (R)-Pantoate. (R)-Pantoate + NADP+ <=> 2-Dehydropantoate + NADPH + H+ (R02472, EC 1.1.1.169). Catalysed by 2-dehydropantoate 2-reductase: MCBMB27_03054, MCBMB27_05068.
4) New starting compound: L-Aspartate => beta-Alanine. Reaction R00489. No gene is listed for this step.
5) (R)-Pantoate + beta-Alanine => Pantothenate. ATP + (R)-Pantoate + beta-Alanine <=> AMP + Diphosphate + Pantothenate (R02473, EC 6.3.2.1). Catalysed by pantoate--beta-alanine ligase: MCBMB27_03645.

[Methanofuran biosynthesis (module M00935, partly present)]
1) D-Glyceraldehyde 3-phosphate => (5-Formylfuran-3-yl)methyl phosphate. (5-Formylfuran-3-yl)methyl phosphate + Orthophosphate + 2 H2O <=> 2 D-Glyceraldehyde 3-phosphate (R10935, EC 4.2.3.153). Catalysed by (5-formylfuran-3-yl)methyl phosphate synthase: MCBMB27_02166.
2) (5-Formylfuran-3-yl)methyl phosphate => [5-(Aminomethyl)furan-3-yl]methyl phosphate. Reaction R11038. No gene is listed for this step.
3) [5-(Aminomethyl)furan-3-yl]methyl phosphate => [5-(Aminomethyl)furan-3-yl]methyl diphosphate. [5-(Aminomethyl)furan-3-yl]methyl phosphate + ATP <=> [5-(Aminomethyl)furan-3-yl]methyl diphosphate + ADP (R11039, EC 2.7.4.31). Catalysed by 5-(aminomethyl)-3-furanmethanol phosphate kinase: MCBMB27_02167.
4) New starting compound: L-Tyrosine => Tyramine. Reaction R00736. No gene is listed for this step.
5) Tyramine => gamma-Glutamyltyramine. Reaction R10902. No gene is listed for this step.
6) [5-(Aminomethyl)furan-3-yl]methyl diphosphate + gamma-Glutamyltyramine => (4-{4-[2-(gamma-L-Glutamylamino)ethyl]phenoxymethyl}furan-2-yl)methanamine. [5-(Aminomethyl)furan-3-yl]methyl diphosphate + gamma-Glutamyltyramine <=> (4-{4-[2-(gamma-L-Glutamylamino)ethyl]phenoxymethyl}furan-2-yl)methanamine + Diphosphate (R11040, EC 2.5.1.131). Catalysed by (4-(4-[2-(gamma-L-glutamylamino)ethyl]phenoxymethyl)furan-2-yl)methanamine synthase: MCBMB27_00560.

[Further reactions]
- Demethylmenaquinol => Menaquinol. Demethylmenaquinol + S-Adenosyl-L-methionine <=> Menaquinol + S-Adenosyl-L-homocysteine (R09736, EC 2.1.1.163). Catalysed by demethylmenaquinone methyltransferase / 2-methoxy-6-polyprenyl-1,4-benzoquinol methylase: MCBMB27_02112.
- Coproporphyrin III => Fe-coproporphyrin III. Fe-coproporphyrin III + 2 H+ <=> Coproporphyrin III + Fe2+ (R11329, EC 4.99.1.9). Catalysed by protoporphyrin/coproporphyrin ferrochelatase: MCBMB27_00327.
- Glycine => 5-Aminolevulinate. Succinyl-CoA + Glycine <=> 5-Aminolevulinate + CoA + CO2 (R00830, EC 2.3.1.37). Catalysed by 5-aminolevulinate synthase: MCBMB27_01458, MCBMB27_02992.
- Sirohydrochlorin => Siroheme. Siroheme + 2 H+ <=> Fe2+ + Sirohydrochlorin (R02864, EC 4.99.1.4). Catalysed by uroporphyrin-III C-methyltransferase / precorrin-2 dehydrogenase / sirohydrochlorin ferrochelatase: MCBMB27_01911.
- D-Glucose 1-phosphate => UDP-glucose. UTP + D-Glucose 1-phosphate <=> Diphosphate + UDP-glucose (R00289, EC 2.7.7.9). Catalysed by UTP--glucose-1-phosphate uridylyltransferase: MCBMB27_05023.
- UDP-glucose => UDP-glucuronate. UDP-glucose + H2O + 2 NAD+ <=> UDP-glucuronate + 2 NADH + 2 H+ (R00286, EC 1.1.1.22). Catalysed by UDPglucose 6-dehydrogenase: MCBMB27_00548.
- L-Gulonate => L-Gulono-1,4-lactone. L-Gulono-1,4-lactone + H2O <=> L-Gulonate (R02933, EC 3.1.1.17). Catalysed by gluconolactonase: MCBMB27_00178, MCBMB27_01723, MCBMB27_04716, MCBMB27_04739.
- 3-Aminopropanal => beta-Alanine. 3-Aminopropanal + NAD+ + H2O <=> beta-Alanine + NADH + H+ (R00904, EC 1.2.1.3). Catalysed by aldehyde dehydrogenase (NAD+): MCBMB27_04288.
- 8-Amino-7-(carboxyamino)nonanoate => Dethiobiotin. 8-Amino-7-(carboxyamino)nonanoate + ATP <=> Dethiobiotin + ADP + Orthophosphate (R12934, EC 6.3.3.3). Catalysed by dethiobiotin synthetase: MCBMB27_00331.
- Chorismate => 4-Amino-4-deoxychorismate. Chorismate + L-Glutamine <=> 4-Amino-4-deoxychorismate + L-Glutamate (R01716, EC 2.6.1.85). Catalysed by para-aminobenzoate synthetase component II: MCBMB27_01285; para-aminobenzoate synthetase component I: MCBMB27_01286.
- Phylloquinone => Phylloquinol. Phylloquinone + NADH + H+ <=> Phylloquinol + NAD+ (R03816, EC 1.6.5.2). Catalysed by NAD(P)H dehydrogenase (quinone): MCBMB27_03307.
- Heme => Heme O. Heme + H2O + trans,trans-Farnesyl diphosphate <=> Heme O + Diphosphate (R07411, EC 2.5.1.141). Catalysed by heme o synthase: MCBMB27_05013.
- GTP => 7,8-Dihydroneopterin 3'-triphosphate. GTP + H2O <=> 7,8-Dihydroneopterin 3'-triphosphate + Formate (R00424, EC 3.5.4.16). Catalysed by GTP cyclohydrolase IA: MCBMB27_04155.
- 7,8-Dihydroneopterin 3'-triphosphate => 6-Pyruvoyltetrahydropterin. 7,8-Dihydroneopterin 3'-triphosphate <=> 6-Pyruvoyltetrahydropterin + Triphosphate (R04286, EC 4.2.3.12). Catalysed by 6-pyruvoyltetrahydropterin/6-carboxytetrahydropterin synthase: MCBMB27_01591, MCBMB27_05609.
- 4-Methyl-5-(2-phosphooxyethyl)thiazole + 4-Amino-5-hydroxymethyl-2-methylpyrimidine diphosphate => Thiamin monophosphate. 4-Amino-5-hydroxymethyl-2-methylpyrimidine diphosphate + 4-Methyl-5-(2-phosphooxyethyl)thiazole <=> Diphosphate + Thiamin monophosphate (R03223, EC 2.5.1.3). Catalysed by thiamine-phosphate pyrophosphorylase: MCBMB27_00161, MCBMB27_01582, MCBMB27_05139.
- Menaquinone => Menaquinol. Menaquinone + H+ + NADH <=> Menaquinol + NAD+ (R02964, EC 1.6.5.2). Catalysed by NAD(P)H dehydrogenase (quinone): MCBMB27_03307.
- NAD+ => NADP+. ATP + NAD+ <=> ADP + NADP+ (R00104, EC 2.7.1.23). Catalysed by NAD+ kinase: MCBMB27_04470.
- Dihydrofolate <=> Folate. Dihydrofolate + NAD+ <=> Folate + NADH + H+ (R02235, EC 1.5.1.3). Catalysed by dihydrofolate reductase: MCBMB27_04031.
- Folate => Tetrahydrofolate. Tetrahydrofolate + 2 NAD+ <=> Folate + 2 NADH + 2 H+ (R00937, EC 1.5.1.3). Catalysed by dihydrofolate reductase: MCBMB27_04031.
- Tetrahydrofolate <=> THF-L-glutamate. ATP + Tetrahydrofolate + L-Glutamate <=> ADP + Orthophosphate + THF-L-glutamate (R00942, EC 6.3.2.17). Catalysed by dihydrofolate synthase / folylpolyglutamate synthase: MCBMB27_02870.
- Folate => Tetrahydrofolate. Tetrahydrofolate + 2 NADP+ <=> Folate + 2 NADPH + 2 H+ (R00940, EC 1.5.1.3). Catalysed by dihydrofolate reductase: MCBMB27_04031.
- Dihydrofolate <=> Folate. Dihydrofolate + NADP+ <=> Folate + NADPH + H+ (R02236, EC 1.5.1.3). Catalysed by dihydrofolate reductase: MCBMB27_04031.
- UDP-glucuronate <=> UDP-D-galacturonate (R01385, EC 5.1.3.6). Catalysed by UDP-glucuronate 4-epimerase: MCBMB27_00259.
- Thiamine => 5-(2-Hydroxyethyl)-4-methylthiazole + 4-Amino-5-hydroxymethyl-2-methylpyrimidine. Thiamine + H2O <=> 4-Amino-5-hydroxymethyl-2-methylpyrimidine + 5-(2-Hydroxyethyl)-4-methylthiazole + H+ (R02133, EC 3.5.99.2). Catalysed by thiaminase (transcriptional activator TenA): MCBMB27_02882.
- 4-Amino-5-hydroxymethyl-2-methylpyrimidine => 4-Amino-2-methyl-5-(phosphooxymethyl)pyrimidine. ATP + 4-Amino-5-hydroxymethyl-2-methylpyrimidine <=> ADP + 4-Amino-2-methyl-5-(phosphooxymethyl)pyrimidine (R03471, EC 2.7.1.49). Catalysed by hydroxymethylpyrimidine/phosphomethylpyrimidine kinase: MCBMB27_01581.
- Enzyme N6-(dihydrolipoyl)lysine <=> Enzyme N6-(lipoyl)lysine. Enzyme N6-(dihydrolipoyl)lysine + NAD+ <=> Enzyme N6-(lipoyl)lysine + NADH + H+ (R07618, EC 1.8.1.4). Catalysed by dihydrolipoyl dehydrogenase: MCBMB27_00521, MCBMB27_00588, MCBMB27_03208, MCBMB27_04907.
- Pyridoxal <=> Pyridoxal phosphate. ATP + Pyridoxal <=> ADP + Pyridoxal phosphate (R00174, EC 2.7.1.35). Catalysed by pyridoxine kinase: MCBMB27_00736.
- L-Methionine => S-Adenosyl-L-methionine. Orthophosphate + Diphosphate + S-Adenosyl-L-methionine <=> ATP + L-Methionine + H2O (R00177, EC 2.5.1.6). Catalysed by S-adenosylmethionine synthetase: MCBMB27_04001.
- Nicotinamide => Nicotinate. Nicotinamide + H2O <=> Nicotinate + Ammonia (R01268, EC 3.5.1.19). Catalysed by nicotinamidase/pyrazinamidase: MCBMB27_01291.
- Nicotinate => Nicotinate D-ribonucleotide. Nicotinate D-ribonucleotide + Diphosphate + ADP + Orthophosphate <=> Nicotinate + 5-Phospho-alpha-D-ribose 1-diphosphate + ATP + H2O + H+ (R01724, EC 6.3.4.21). Catalysed by nicotinate phosphoribosyltransferase: MCBMB27_01746.
- Cob(I)alamin => Cobamide coenzyme. ATP + Cob(I)alamin <=> Triphosphate + Cobamide coenzyme (R01492, EC 2.5.1.17). Catalysed by cob(I)alamin adenosyltransferase: MCBMB27_02398; cob(I)alamin adenosyltransferase: MCBMB27_01115.
- Pyridoxine <=> Pyridoxine phosphate. ATP + Pyridoxine <=> ADP + Pyridoxine phosphate (R01909, EC 2.7.1.35). Catalysed by pyridoxine kinase: MCBMB27_00736.
- 7,8-Dihydromethanopterin => 5,6,7,8-Tetrahydromethanopterin. 5,6,7,8-Tetrahydromethanopterin + NADP+ <=> 7,8-Dihydromethanopterin + H+ + NADPH (R03388, EC 1.5.1.47). Catalysed by dihydromethanopterin reductase: MCBMB27_03370.
- 5,6,7,8-Tetrahydromethanopterin => Tetrahydrosarcinapterin. ATP + 5,6,7,8-Tetrahydromethanopterin + L-Glutamate <=> ADP + Orthophosphate + Tetrahydrosarcinapterin (R09594, EC 6.3.2.33). Catalysed by tetrahydromethanopterin:alpha-L-glutamate ligase: MCBMB27_00108.
- L-Cysteine => [Enzyme]-S-sulfanylcysteine. [Enzyme]-cysteine + L-Cysteine <=> [Enzyme]-S-sulfanylcysteine + L-Alanine (R07460, EC 2.8.1.7). Catalysed by cysteine desulfurase: MCBMB27_00285.
- Reduced FMN => Dimethylbenzimidazole. Reduced FMN + Oxygen <=> Dimethylbenzimidazole + D-Erythrose 4-phosphate + H2O (R09083, EC 1.13.11.79). Catalysed by 5,6-dimethylbenzimidazole synthase: MCBMB27_00616.
- 7,8-Dihydrobiopterin => Tetrahydrobiopterin. Tetrahydrobiopterin + NADP+ <=> 7,8-Dihydrobiopterin + NADPH + H+ (R11765, EC 1.5.1.3). Catalysed by dihydrofolate reductase: MCBMB27_04031.
- THF-polyglutamate <=> THF-polyglutamate. ATP + THF-polyglutamate(n) + L-Glutamate <=> ADP + Orthophosphate + THF-polyglutamate(n+1) (R04241, EC 6.3.2.17). Catalysed by dihydrofolate synthase / folylpolyglutamate synthase: MCBMB27_02870.

[Modules complete in this genome]
- Tetrahydrofolate biosynthesis, GTP => THF (M00126)
- Adenine ribonucleotide biosynthesis, IMP => ADP,ATP (M00049)
- Pyrimidine ribonucleotide biosynthesis, UMP => UDP/UTP,CDP/CTP (M00052)
- C1-unit interconversion, prokaryotes (M00140)
- Glutathione biosynthesis, glutamate => glutathione (M00118)
- Coenzyme A biosynthesis, pantothenate => CoA (M00120)
- Biotin biosynthesis, pimeloyl-ACP/CoA => biotin (M00123)
- Lipoic acid biosynthesis, plants and bacteria, octanoyl-ACP => dihydrolipoyl-E2/H (M00881)
- Molybdenum cofactor biosynthesis, GTP => molybdenum cofactor (M00880)
